One subsystem of Gut microbiome atlas model msp_0008, a genome-scale metabolic model of Bacteroides intestinalis (metagenomic species pangenome msp_0008): 18 reactions.
The model file names no subsystems; reactions are grouped by the subsystem or pathway that their identifiers have in BiGG, VMH, KEGG or MetaCyc, so a group may be only a fragment of its pathway.

reaction | equation | compartment | EC | gene rule | PMID
L-Tyrosine:tRNA(Tyr) ligase (AMP-forming) | ATP + H+ + L-Tyrosine + tRNA(Tyr) => PPi + AMP + L-Tyrosyl-tRNA(Tyr) | cytosol | 6.1.1.1 | - | -
L-Alanine:tRNA(Ala) ligase (AMP-forming) | ATP + L-Alanine + H+ + tRNA(Ala) => PPi + AMP + L-Alanyl-tRNA | cytosol | 6.1.1.7 | - | -
L-Arginine:tRNA(Arg) ligase (AMP-forming) | ATP + L-Arginine + H+ + tRNA(Arg) => PPi + AMP + L-Arginyl-tRNA | cytosol | 6.1.1.19 | - | -
L-Asparagine:tRNA(Asn) ligase (AMP-forming) | ATP + H+ + L-Asparagine + tRNA(Asn) => PPi + AMP + Asn-tRNA(Asn) | cytosol | 6.1.1.22 | - | -
L-Cysteine:tRNA(Cys) ligase (AMP-forming) | ATP + H+ + L-Cysteine + tRNA(Cys) => PPi + AMP + L-Cysteinyl-tRNA(Cys) | cytosol | 6.1.1.16 | - | -
L-Glutamine:tRNA(Gln) ligase (AMP-forming) | ATP + L-Glutamine + H+ + tRNA(Gln) => PPi + AMP + Gln-tRNA(Gln) | cytosol | 6.1.1.18 | - | -
Glycine:tRNA(Gly) ligase (AMP-forming) | ATP + Glycine + H+ + tRNA(Gly) => PPi + AMP + Glycyl-tRNA(Gly) | cytosol | 6.1.1.14 | - | -
L-Histidine:tRNA(His) ligase (AMP-forming) | ATP + H+ + L-Histidine + tRNA(His) => PPi + AMP + L-Histidyl-tRNA(His) | cytosol | 6.1.1.21 | - | -
L-Isoleucine:tRNA(Ile) ligase (AMP-forming) | ATP + H+ + L-Isoleucine + tRNA(Ile) => PPi + AMP + L-Isoleucyl-tRNA(Ile) | cytosol | 6.1.1.5 | - | -
L-Leucine:tRNA(Leu) ligase (AMP-forming) | ATP + H+ + L-Leucine + tRNA(Leu) => PPi + AMP + L-Leucyl-tRNA | cytosol | 6.1.1.4 | - | -
L-Methionine:tRNAMet ligase (AMP-forming) | ATP + L-Methionine + H+ + tRNA(Met) => PPi + AMP + L-Methionyl-tRNA | cytosol | 6.1.1.10 | - | -
L-Phenylalanine:tRNA(Ala) ligase (AMP-forming) | ATP + L-Phenylalanine + H+ + tRNA(Phe) => PPi + AMP + L-Phenylalanyl-tRNA(Phe) | cytosol | 6.1.1.20 | - | -
L-Proline:tRNA(Pro) ligase (AMP-forming) | ATP + H+ + L-Proline + tRNA(Pro) => PPi + AMP + L-Prolyl-tRNA(Pro) | cytosol | 6.1.1.15 | - | -
L-Serine:tRNA(Ser) ligase (AMP-forming) | ATP + L-Serine + tRNA(Ser) => PPi + AMP + L-Seryl-tRNA(Ser) | cytosol | 6.1.1.11 | - | -
L-Threonine:tRNA(Thr) ligase (AMP-forming) | ATP + L-Threonine + tRNA(Thr) => PPi + AMP + L-Threonyl-tRNA(Thr) | cytosol | 6.1.1.3 | - | -
L-Tryptophan -tRNA(Trp) ligase (AMP-forming) | ATP + L-Tryptophan + H+ + tRNA(Trp) => PPi + AMP + L-Tryptophanyl-tRNA(Trp) | cytosol | 6.1.1.2 | - | -
L-Valine:tRNAVal ligase (AMP-forming) | ATP + H+ + L-Valine + tRNA(Val) => PPi + AMP + L-Valyl-tRNA(Val) | cytosol | 6.1.1.9 | - | -
L-Aspartate:tRNA(Asp) ligase (AMP-forming) | ATP + L-Aspartate + H+ + tRNA(Asp) => PPi + AMP + L-Aspartyl-tRNA(Asp) | cytosol | 6.1.1.12, 6.1.1.23 | - | -

Subsystem: Aminoacyl-tRNA biosynthesis